Methane metabolism - Escherichia coli O18:K1:H7 UTI89 (UPEC)
KEGG pathway eci00680
Organism: Escherichia coli O18:K1:H7 UTI89 (UPEC) (Prokaryotes > Bacteria > Enterobacteria > Escherichia)
Genes are placed on KEGG's reference pathway by orthology. The organism may not use every step.
Class: Metabolism > Energy metabolism

Methane is metabolized principally by methanotrophs and methanogens in the global carbon cycle. Methanotrophs consume methane as the only source of carbon, while methanogens produce methane as a metabolic byproduct. Methylotrophs, which are microorganisms that can obtain energy for growth by oxidizing one-carbon compounds, such as methanol and methane, are situated between methanotrophs and methanogens. Methanogens can obtain energy for growth by converting a limited number of substrates to methane under anaerobic conditions. Three types of methanogenic pathways are known: CO2 to methane, methanol to methane, and acetate to methane. Methanogens use 2-mercaptoethanesulfonate (CoM; coenzyme M) as the terminal methyl carrier in methanogenesis and have four enzymes for CoM biosynthesis. Coenzyme B-Coenzyme M heterodisulfide reductase (Hdr), requiring for the final reaction steps of methanogenic pathway, is divided into two types: cytoplasmic HdrABC in most methanogens and membrane-bound HdrED in Methanosarcina species. In methanotrophs and methyltrophs methane is oxidized to form formaldehyde, which is at the diverging point for further oxidation to CO2 for energy source and assimilation for biosynthesis. There are three pathways that convert formaldehyde to C2 or C3 compounds: serine pathway, ribulose monophosphate pathway, and xylulose monophosphate pathway. The first two pathways are found in prokaryotes and the third is found in yeast. As a special case of methylotrophs, various amines can be used as carbon sources in trimethylamine metabolism.

[Serine biosynthesis, glycerate-3P => serine (module M00020, complete in this genome)]
1. 3-Phospho-D-glycerate => 3-Phosphonooxypyruvate. 3-Phospho-D-glycerate + NAD+ <=> 3-Phosphonooxypyruvate + NADH + H+ (R01513, EC 1.1.1.95). Catalysed by D-3-phosphoglycerate dehydrogenase / 2-oxoglutarate reductase: UTI89_C3212, serA (UTI89_C3299).
2. 3-Phosphonooxypyruvate => O-Phospho-L-serine. O-Phospho-L-serine + 2-Oxoglutarate <=> 3-Phosphonooxypyruvate + L-Glutamate (R04173, EC 2.6.1.52). Catalysed by phosphoserine aminotransferase: serC (UTI89_C0978).
3. O-Phospho-L-serine => L-Serine. O-Phospho-L-serine + H2O <=> L-Serine + Orthophosphate (R00582, EC 3.1.3.3). Catalysed by phosphoserine phosphatase: serB (UTI89_C5159).

[Formaldehyde assimilation, ribulose monophosphate pathway (module M00345, partly present)]
1. D-Ribulose 5-phosphate + Formaldehyde => D-arabino-Hex-3-ulose 6-phosphate. Reaction R05338. No gene is listed for this step.
2. D-arabino-Hex-3-ulose 6-phosphate <=> D-Fructose 6-phosphate (R05339, EC 5.3.1.27). Catalysed by 6-phospho-3-hexuloisomerase: UTI89_C4398.
3. D-Fructose 6-phosphate => D-Fructose 1,6-bisphosphate. ATP + D-Fructose 6-phosphate <=> ADP + D-Fructose 1,6-bisphosphate (R00756, EC 2.7.1.11). Catalysed by 6-phosphofructokinase 1: pfkA (UTI89_C4499); 6-phosphofructokinase 2: pfkB (UTI89_C1916).
4. D-Fructose 1,6-bisphosphate <=> D-Glyceraldehyde 3-phosphate. D-Fructose 1,6-bisphosphate <=> Glycerone phosphate + D-Glyceraldehyde 3-phosphate (R01068, EC 4.1.2.13). Catalysed by fructose-bisphosphate aldolase, class II: fba (UTI89_C3308), UTI89_C4203, UTI89_C4204; fructose-bisphosphate aldolase, class I: UTI89_C2371.

[Further reactions]
- Glycine => L-Serine. 5,10-Methylenetetrahydrofolate + Glycine + H2O <=> Tetrahydrofolate + L-Serine (R00945, EC 2.1.2.1). Catalysed by glycine hydroxymethyltransferase: glyA (UTI89_C2870).
- 2-Phospho-D-glycerate <=> Phosphoenolpyruvate. 2-Phospho-D-glycerate <=> Phosphoenolpyruvate + H2O (R00658, EC 4.2.1.11). Catalysed by enolase 1/2/3: eno (UTI89_C3148).
- Phosphoenolpyruvate => Oxaloacetate. Orthophosphate + Oxaloacetate <=> H2O + Phosphoenolpyruvate + CO2 (R00345, EC 4.1.1.31). Catalysed by phosphoenolpyruvate carboxylase: ppc (UTI89_C4547).
- Oxaloacetate => (S)-Malate. (S)-Malate + NAD+ <=> Oxaloacetate + NADH + H+ (R00342, EC 1.1.1.37). Catalysed by malate dehydrogenase: mdh (UTI89_C3667).
- Acetate <=> Acetyl phosphate. ATP + Acetate <=> ADP + Acetyl phosphate (R00315, EC 2.7.2.1). Catalysed by acetate kinase: UTI89_C2579.
- Acetyl phosphate <=> Acetyl-CoA. Acetyl-CoA + Orthophosphate <=> CoA + Acetyl phosphate (R00230, EC 2.3.1.8). Catalysed by phosphate acetyltransferase: pta (UTI89_C2581).
- Acetate <=> Acetyl-CoA. ATP + Acetate + CoA <=> AMP + Diphosphate + Acetyl-CoA (R00235, EC 6.2.1.1). Catalysed by acetyl-CoA synthetase: acs (UTI89_C4659).
- (2R)-3-Sulfolactate => 3-Sulfopyruvate. (2R)-3-Sulfolactate + NAD+ <=> 3-Sulfopyruvate + NADH + H+ (R07136, EC 1.1.1.37). Catalysed by malate dehydrogenase: mdh.
- D-Fructose 1,6-bisphosphate => D-Fructose 6-phosphate. D-Fructose 1,6-bisphosphate + H2O <=> D-Fructose 6-phosphate + Orthophosphate (R00762, EC 3.1.3.11). Catalysed by fructose-1,6-bisphosphatase II: glpX (UTI89_C4509); fructose-1,6-bisphosphatase I: fbp (UTI89_C4836).
- L-Serine => 5,10-Methylenetetrahydromethanopterin. L-Serine + 5,6,7,8-Tetrahydromethanopterin <=> 5,10-Methylenetetrahydromethanopterin + Glycine + H2O (R09099, EC 2.1.2.1). Catalysed by glycine hydroxymethyltransferase: glyA.
- 2-Phospho-D-glycerate <=> 3-Phospho-D-glycerate (R01518, EC 5.4.2.11, 5.4.2.12). Catalysed by 2,3-bisphosphoglycerate-dependent phosphoglycerate mutase: gpmA (UTI89_C0752); 2,3-bisphosphoglycerate-independent phosphoglycerate mutase: yibO (UTI89_C4157); 2,3-bisphosphoglycerate-dependent phosphoglycerate mutase: gpmB (UTI89_C5168).
- Formate => CO2. Formate + NAD+ <=> H+ + CO2 + NADH (R00519, EC 1.17.1.9). Catalysed by formate dehydrogenase iron-sulfur subunit: fdoH (UTI89_C4480); formate dehydrogenase subunit gamma: fdoI (UTI89_C4479).
- Pyruvate => Phosphoenolpyruvate. ATP + Pyruvate + H2O <=> AMP + Phosphoenolpyruvate + Orthophosphate (R00199, EC 2.7.9.2). Catalysed by pyruvate, water dikinase: ppsA (UTI89_C1895).
- S-(Hydroxymethyl)glutathione => S-Formylglutathione. S-(Hydroxymethyl)glutathione + NAD+ <=> S-Formylglutathione + NADH + H+ (R06983, EC 1.1.1.284). Catalysed by S-(hydroxymethyl)glutathione dehydrogenase / alcohol dehydrogenase: adhC (UTI89_C0376).
- S-Formylglutathione => Formate. S-Formylglutathione + H2O <=> Formate + Glutathione (R00527, EC 3.1.2.12). Catalysed by S-formylglutathione hydrolase: yaiM (UTI89_C0375), yeiG (UTI89_C2428).
- Trimethylamine N-oxide => Trimethylamine. Trimethylamine + 2 Ferricytochrome c + H2O <=> Trimethylamine N-oxide + 2 Ferrocytochrome c + 2 H+ (R02560, EC 1.7.2.3). Catalysed by trimethylamine-N-oxide reductase (cytochrome c): torA (UTI89_C1061); trimethylamine-N-oxide reductase (cytochrome c): bisZ (UTI89_C2076).

[Other genes on the map]
- torC (UTI89_C1060): cytochrome c-type protein TorC [K03532]
- torD (UTI89_C1062): chaperone protein TorD [K03533]
- yecK (UTI89_C2077): cytochrome c-type protein TorY [K07821]

[Compounds on the reference map, across all species]
CO2; Pyruvate; Acetyl-CoA; Acetate; Oxaloacetate; Glycine; Glyoxylate; Formate; L-Serine; Formaldehyde; Phosphoenolpyruvate; L-Tyrosine; D-Fructose 6-phosphate; Tetrahydrofolate; Glycerone phosphate; D-Glyceraldehyde 3-phosphate; Methanol; 5,10-Methylenetetrahydrofolate; (S)-Malate; Hydroxypyruvate; Glycerone; 3-Phospho-D-glycerate; D-Ribulose 5-phosphate; Methylamine; Acetyl phosphate; D-Xylulose 5-phosphate; CO; D-Glycerate; 2-Oxoadipate; D-Fructose 1,6-bisphosphate; Tyramine; Dimethylamine; Trimethylamine; Sulfoacetaldehyde; 2-Phospho-D-glycerate; Methanofuran; Coenzyme F420; Formylmethanofuran; O-Phospho-L-serine; S-Formylglutathione; N-Methyl-L-glutamate; Reduced coenzyme F420; Trimethylamine N-oxide; 5,6,7,8-Tetrahydromethanopterin; 5-Formyl-5,6,7,8-tetrahydromethanopterin; Methane; 3-Phosphonooxypyruvate; Coenzyme M; 2-(Methylthio)ethanesulfonate; 5,10-Methenyltetrahydromethanopterin; L-Malyl-CoA; 5,10-Methylenetetrahydromethanopterin; 5-Methyl-5,6,7,8-tetrahydromethanopterin; Coenzyme B; 5-Amino-6-(1-D-ribitylamino)uracil; Coenzyme M 7-mercaptoheptanoylthreonine-phosphate heterodisulfide; 3-Sulfopyruvate; D-arabino-Hex-3-ulose 6-phosphate; (2R)-O-Phospho-3-sulfolactate; (2R)-3-Sulfolactate; S-(Hydroxymethyl)glutathione; (R)-(Homo)2-citrate; 2-Oxopimelate; 2-Oxosuberate; 7-Oxoheptanoic acid; 7-Mercaptoheptanoic acid; 7-Mercaptoheptanoylthreonine; (-)-threo-Iso(homo)2-citrate; (R)-(Homo)3-citrate; (-)-threo-Iso(homo)3-citrate; 5-Methyl-H4SPT; Tetrahydrosarcinapterin; Coenzyme F420-3; Coenzyme F420-1; Coenzyme F420-0; 7,8-Didemethyl-8-hydroxy-5-deazariboflavin; (2S)-Lactyl-2-diphospho-5'-guanosine; (2S)-2-Phospholactate; cis-(Homo)2-aconitate; cis-(Homo)3-aconitate; gamma-Glutamyltyramine; (5-Formylfuran-3-yl)methyl phosphate; [5-(Aminomethyl)furan-3-yl]methyl phosphate; [5-(Aminomethyl)furan-3-yl]methyl diphosphate; (4-{4-[2-(gamma-L-Glutamylamino)ethyl]phenoxymethyl}furan-2-yl)methanamine; 5-Amino-5-(4-hydroxybenzyl)-6-(D-ribitylimino)-5,6-dihydrouracil; Dehydro coenzyme F420-0; Enolpyruvoyl-2-diphospho-5'-guanosine

[Modules complete in this genome]
- Serine biosynthesis, glycerate-3P => serine (M00020)

[Related pathways]
- Glycolysis / Gluconeogenesis; Pentose phosphate pathway; Glycine, serine and threonine metabolism; Lysine biosynthesis; Glyoxylate and dicarboxylate metabolism; Other carbon fixation pathways; Riboflavin metabolism; Folate biosynthesis; Nitrogen metabolism; Sulfur metabolism
